A KEGG organism pathway
Organism: Stratiformator vulcanicus (Prokaryotes > Bacteria > Planctomycetota > Stratiformator)
Derived from the reference map by orthology, which does not show that the pathway is active here.
Only part of this genome's gene assignments is listed here.

## Reaction sequence 1
(1) L-Glutamyl-tRNA(Glu) => (S)-4-Amino-5-oxopentanoate. L-Glutamyl-tRNA(Glu) + NADPH + H+ <=> (S)-4-Amino-5-oxopentanoate + tRNA(Glu) + NADP+ (R04109, EC 1.2.1.70). Catalysed by glutamyl-tRNA reductase: hemA (Pan189_24050).
(2) (S)-4-Amino-5-oxopentanoate => 5-Aminolevulinate. 5-Aminolevulinate <=> (S)-4-Amino-5-oxopentanoate (R02272, EC 5.4.3.8). Catalysed by glutamate-1-semialdehyde 2,1-aminomutase: hemL (Pan189_15770).
(3) 5-Aminolevulinate => Porphobilinogen. 2 5-Aminolevulinate <=> Porphobilinogen + 2 H2O (R00036, EC 4.2.1.24). Catalysed by porphobilinogen synthase: hemB (Pan189_29890).
(4) Porphobilinogen => Hydroxymethylbilane. 4 Porphobilinogen + H2O <=> Hydroxymethylbilane + 4 Ammonia (R00084, EC 2.5.1.61). Catalysed by hydroxymethylbilane synthase: hemC (Pan189_33500).
(5) Hydroxymethylbilane => Uroporphyrinogen III. Hydroxymethylbilane <=> Uroporphyrinogen III + H2O (R03165, EC 4.2.1.75). Catalysed by uroporphyrinogen-III synthase: Pan189_24620; uroporphyrinogen III methyltransferase / synthase: nasF (Pan189_05590).
(6) Uroporphyrinogen III => Coproporphyrinogen III. Uroporphyrinogen III <=> Coproporphyrinogen III + 4 CO2 (R03197, EC 4.1.1.37). Catalysed by uroporphyrinogen decarboxylase: hemE (Pan189_24630).
(7) Coproporphyrinogen III => Coproporphyrin III. Coproporphyrinogen III + 3 Oxygen <=> Coproporphyrin III + 3 Hydrogen peroxide (R04178, EC 1.3.3.15). Catalysed by protoporphyrinogen/coproporphyrinogen III oxidase: hemY (Pan189_24640).
(8) Coproporphyrin III => Fe-coproporphyrin III. Fe-coproporphyrin III + 2 H+ <=> Coproporphyrin III + Fe2+ (R11329, EC 4.99.1.9). Catalysed by protoporphyrin/coproporphyrin ferrochelatase: hemH (Pan189_25760).
(9) Fe-coproporphyrin III => Heme. Fe-coproporphyrin III + 2 Hydrogen peroxide <=> Heme + 2 CO2 + 4 H2O (R11522, EC 1.3.98.5). Catalysed by hydrogen peroxide-dependent heme synthase: Pan189_23020.

## Reaction sequence 2
(1) UMP <=> UDP. ATP + UMP <=> ADP + UDP (R00158, EC 2.7.4.22). Catalysed by uridylate kinase: pyrH (Pan189_01520).
(2) UDP <=> UTP. ATP + UDP <=> ADP + UTP (R00156, EC 2.7.4.6). Catalysed by nucleoside-diphosphate kinase: ndk (Pan189_38130).
(3) UTP => CTP. ATP + UTP + Ammonia <=> ADP + Orthophosphate + CTP (R00571, EC 6.3.4.2). Catalysed by CTP synthase: pyrG (Pan189_20060). Alternatively: ATP + UTP + L-Glutamine + H2O <=> ADP + Orthophosphate + CTP + L-Glutamate (R00573, EC 6.3.4.2). Catalysed by CTP synthase: pyrG.
(4) CTP <=> CDP. ATP + CDP <=> ADP + CTP (R00570, EC 2.7.4.6). Catalysed by nucleoside-diphosphate kinase: ndk.

## Reaction sequence 3
(1) L-Aspartate => Iminoaspartate. L-Aspartate + Oxygen <=> Iminoaspartate + Hydrogen peroxide (R00481, EC 1.4.3.16). Catalysed by L-aspartate oxidase: nadB (Pan189_11350).
(2) Iminoaspartate => Quinolinate. Quinolinate + 2 H2O + Orthophosphate <=> Iminoaspartate + Glycerone phosphate (R04292, EC 2.5.1.72). Catalysed by quinolinate synthase: nadA (Pan189_26390).
(3) Quinolinate => Nicotinate D-ribonucleotide. Nicotinate D-ribonucleotide + Diphosphate + CO2 <=> Quinolinate + 5-Phospho-alpha-D-ribose 1-diphosphate (R03348, EC 2.4.2.19). Catalysed by nicotinate-nucleotide pyrophosphorylase (carboxylating): nadC (Pan189_29320).
(4) Nicotinate D-ribonucleotide => Deamino-NAD+. ATP + Nicotinate D-ribonucleotide <=> Diphosphate + Deamino-NAD+ (R03005, EC 2.7.7.18). Catalysed by nicotinate-nucleotide adenylyltransferase: nadD (Pan189_07710).
(5) Deamino-NAD+ => NAD+. ATP + Deamino-NAD+ + L-Glutamine + H2O <=> AMP + Diphosphate + NAD+ + L-Glutamate (R00257, EC 6.3.5.1). Catalysed by NAD+ synthase (glutamine-hydrolysing): nadE (Pan189_42080).

## Reaction sequence 4
(1) L-Valine <=> 3-Methyl-2-oxobutanoic acid. L-Valine + 2-Oxoglutarate <=> 3-Methyl-2-oxobutanoic acid + L-Glutamate (R01214, EC 2.6.1.42). Catalysed by branched-chain amino acid aminotransferase: ilvE_1 (Pan189_16560), ilvE_2 (Pan189_25650).
(2) 3-Methyl-2-oxobutanoic acid => 2-Dehydropantoate. 5,10-Methylenetetrahydrofolate + 3-Methyl-2-oxobutanoic acid + H2O <=> Tetrahydrofolate + 2-Dehydropantoate (R01226, EC 2.1.2.11). Catalysed by 3-methyl-2-oxobutanoate hydroxymethyltransferase: panB (Pan189_23810).
(3) 2-Dehydropantoate => (R)-Pantoate. (R)-Pantoate + NADP+ <=> 2-Dehydropantoate + NADPH + H+ (R02472, EC 1.1.1.169). Catalysed by 2-dehydropantoate 2-reductase: Pan189_08150.
(4) New starting compound: L-Aspartate => beta-Alanine. L-Aspartate <=> beta-Alanine + CO2 (R00489, EC 4.1.1.11). Catalysed by aspartate 1-decarboxylase: panD (Pan189_42420).
(5) (R)-Pantoate + beta-Alanine => Pantothenate. ATP + (R)-Pantoate + beta-Alanine <=> AMP + Diphosphate + Pantothenate (R02473, EC 6.3.2.1). Catalysed by pantoate--beta-alanine ligase: panC (Pan189_28360).

## Reaction sequence 5
(1) Pantothenate => D-4'-Phosphopantothenate. ATP + Pantothenate <=> ADP + D-4'-Phosphopantothenate (R03018, EC 2.7.1.33). Catalysed by type III pantothenate kinase: coaX (Pan189_40430).
(2) D-4'-Phosphopantothenate => (R)-4'-Phosphopantothenoyl-L-cysteine. CTP + D-4'-Phosphopantothenate + L-Cysteine <=> CMP + Diphosphate + (R)-4'-Phosphopantothenoyl-L-cysteine (R04231, EC 6.3.2.5). Catalysed by phosphopantothenoylcysteine decarboxylase / phosphopantothenate---cysteine ligase: coaBC_2 (Pan189_38730).
(3) (R)-4'-Phosphopantothenoyl-L-cysteine => Pantetheine 4'-phosphate. (R)-4'-Phosphopantothenoyl-L-cysteine <=> Pantetheine 4'-phosphate + CO2 (R03269, EC 4.1.1.36). Catalysed by phosphopantothenoylcysteine decarboxylase / phosphopantothenate---cysteine ligase: coaBC_2.
(4) Pantetheine 4'-phosphate => Dephospho-CoA. ATP + Pantetheine 4'-phosphate <=> Diphosphate + Dephospho-CoA (R03035, EC 2.7.7.3). Catalysed by pantetheine-phosphate adenylyltransferase: coaD (Pan189_26580).
(5) Dephospho-CoA => CoA. ATP + Dephospho-CoA <=> ADP + CoA (R00130, EC 2.7.1.24). Catalysed by dephospho-CoA kinase: coaE (Pan189_37870).

## Reaction sequence 6
(1) Pimeloyl-[acyl-carrier protein] => 8-Amino-7-oxononanoate. Pimeloyl-[acyl-carrier protein] + L-Alanine <=> 8-Amino-7-oxononanoate + Acyl-carrier protein + CO2 (R10124, EC 2.3.1.47). Catalysed by 8-amino-7-oxononanoate synthase: bioF (Pan189_23840).
(2) New starting compound: Pimeloyl-CoA => 8-Amino-7-oxononanoate. Pimeloyl-CoA + L-Alanine <=> 8-Amino-7-oxononanoate + CoA + CO2 (R03210, EC 2.3.1.47). Catalysed by 8-amino-7-oxononanoate synthase: bioF.
(3) 8-Amino-7-oxononanoate => 7,8-Diaminononanoate. S-Adenosyl-L-methionine + 8-Amino-7-oxononanoate <=> S-Adenosyl-4-methylthio-2-oxobutanoate + 7,8-Diaminononanoate (R03231, EC 2.6.1.62). Catalysed by adenosylmethionine---8-amino-7-oxononanoate aminotransferase: bioK (Pan189_37550).
(4) 7,8-Diaminononanoate => Dethiobiotin. ATP + 7,8-Diaminononanoate + CO2 <=> ADP + Orthophosphate + Dethiobiotin (R03182, EC 6.3.3.3). Catalysed by dethiobiotin synthetase: bioD1 (Pan189_31020).
(5) Dethiobiotin => Biotin. Dethiobiotin + Sulfur donor + 2 S-Adenosyl-L-methionine + 2 e- + 2 H+ <=> Biotin + 2 L-Methionine + 2 5'-Deoxyadenosine (R01078, EC 2.8.1.6). Catalysed by biotin synthase: bioB (Pan189_23730).

## Reaction sequence 7
(1) IMP => N6-(1,2-Dicarboxyethyl)-AMP. GTP + IMP + L-Aspartate <=> GDP + Orthophosphate + N6-(1,2-Dicarboxyethyl)-AMP (R01135, EC 6.3.4.4). Catalysed by adenylosuccinate synthase: purA (Pan189_38320).
(2) N6-(1,2-Dicarboxyethyl)-AMP => AMP. N6-(1,2-Dicarboxyethyl)-AMP <=> Fumarate + AMP (R01083, EC 4.3.2.2). Catalysed by adenylosuccinate lyase: purB (Pan189_06150).
(3) AMP => ADP. ATP + AMP <=> 2 ADP (R00127, EC 2.7.4.3). Catalysed by adenylate kinase: adk (Pan189_01930).
(4) ADP => ATP. ATP + NDP <=> ADP + Nucleoside triphosphate (R00331, EC 2.7.4.6). Catalysed by nucleoside-diphosphate kinase: ndk.

## Reaction sequence 8
(1) Octanoyl-[acp] => [Lipoyl-carrier protein E2]-N6-octanoyl-L-lysine. Octanoyl-[acp] + Lipoyl-carrier protein E2 <=> [Lipoyl-carrier protein E2]-N6-octanoyl-L-lysine + Acyl-carrier protein (R12427, EC 2.3.1.181). Catalysed by lipoyl(octanoyl) transferase: lipB (Pan189_14650).
(2) [Lipoyl-carrier protein E2]-N6-octanoyl-L-lysine => Enzyme N6-(dihydrolipoyl)lysine. [Lipoyl-carrier protein E2]-N6-octanoyl-L-lysine + [Fe-S] cluster scaffold protein carrying a [4Fe-4S]2+ cluster + 2 S-Adenosyl-L-methionine + 2 Reduced [2Fe-2S] ferredoxin + 8 H+ <=> Enzyme N6-(dihydrolipoyl)lysine + [Fe-S] cluster scaffold protein + 2 Hydrogen sulfide + 4 Fe2+ + 2 L-Methionine + 2 5'-Deoxyadenosine + 2 Oxidized [2Fe-2S] ferredoxin (R12423, EC 2.8.1.8). Catalysed by lipoyl synthase: lipA (Pan189_14640).
(3) From the substrate of step 1: Octanoyl-[acp] => [Glycine cleavage system H]-N6-octanoyl-L-lysine. Octanoyl-[acp] + Glycine cleavage system H <=> [Glycine cleavage system H]-N6-octanoyl-L-lysine + Acyl-carrier protein (R12428, EC 2.3.1.181). Catalysed by lipoyl(octanoyl) transferase: lipB; lipoyl(octanoyl) transferase: lipM (Pan189_27110).
(4) [Glycine cleavage system H]-N6-octanoyl-L-lysine => Dihydrolipoylprotein. [Glycine cleavage system H]-N6-octanoyl-L-lysine + [Fe-S] cluster scaffold protein carrying a [4Fe-4S]2+ cluster + 2 S-Adenosyl-L-methionine + 2 Reduced [2Fe-2S] ferredoxin + 8 H+ <=> Dihydrolipoylprotein + [Fe-S] cluster scaffold protein + 2 Hydrogen sulfide + 4 Fe2+ + 2 L-Methionine + 2 5'-Deoxyadenosine + 2 Oxidized [2Fe-2S] ferredoxin (R12424, EC 2.8.1.8). Catalysed by lipoyl synthase: lipA.

## Reaction sequence 9 (genes listed for only part of it)
(1) L-Glutamate => L-Glutamyl-tRNA(Glu). tRNA(Glu) + L-Glutamate + ATP <=> L-Glutamyl-tRNA(Glu) + Diphosphate + AMP (R05578, EC 6.1.1.17). Catalysed by glutamyl-tRNA synthetase: gltX (Pan189_40050).
(2) L-Glutamyl-tRNA(Glu) => (S)-4-Amino-5-oxopentanoate. Reaction R04109 (hemA), as in step 1 of reaction sequence 1.
(3) (S)-4-Amino-5-oxopentanoate => 5-Aminolevulinate. Reaction R02272 (hemL), as in step 2 of reaction sequence 1.
(4) 5-Aminolevulinate => Porphobilinogen. Reaction R00036 (hemB), as in step 3 of reaction sequence 1.
(5) Porphobilinogen => Hydroxymethylbilane. Reaction R00084 (hemC), as in step 4 of reaction sequence 1.
(6) Hydroxymethylbilane => Uroporphyrinogen III. Reaction R03165 (Pan189_24620, nasF), as in step 5 of reaction sequence 1.
(7) Uroporphyrinogen III => Coproporphyrinogen III. Reaction R03197 (hemE), as in step 6 of reaction sequence 1.
(8) Coproporphyrinogen III => Protoporphyrinogen IX. Reaction R03220 or R06895.
(9) Protoporphyrinogen IX => Protoporphyrin. Protoporphyrinogen IX + 3 Oxygen <=> Protoporphyrin + 3 Hydrogen peroxide (R03222, EC 1.3.3.4). Catalysed by protoporphyrinogen/coproporphyrinogen III oxidase: hemY.
(10) Protoporphyrin => Heme. Protoporphyrin + Fe2+ <=> Heme + 2 H+ (R00310, EC 4.98.1.1). Catalysed by protoporphyrin/coproporphyrin ferrochelatase: hemH.

## Reaction sequence 10 (genes listed for only part of it)
(1) GTP => 2,5-Diamino-6-(5-phospho-D-ribosylamino)pyrimidin-4(3H)-one. GTP + 4 H2O <=> Formate + 2,5-Diamino-6-(5-phospho-D-ribosylamino)pyrimidin-4(3H)-one + 2 Orthophosphate (R00425, EC 3.5.4.25). Catalysed by 3,4-dihydroxy 2-butanone 4-phosphate synthase / GTP cyclohydrolase II: ribBA (Pan189_27230).
(2) 2,5-Diamino-6-(5-phospho-D-ribosylamino)pyrimidin-4(3H)-one => 5-Amino-6-(5'-phosphoribosylamino)uracil. 2,5-Diamino-6-(5-phospho-D-ribosylamino)pyrimidin-4(3H)-one + H2O <=> 5-Amino-6-(5'-phosphoribosylamino)uracil + Ammonia (R03459, EC 3.5.4.26). Catalysed by diaminohydroxyphosphoribosylaminopyrimidine deaminase / 5-amino-6-(5-phosphoribosylamino)uracil reductase: ribD (Pan189_32500).
(3) 5-Amino-6-(5'-phosphoribosylamino)uracil => 5-Amino-6-(5'-phospho-D-ribitylamino)uracil. 5-Amino-6-(5'-phospho-D-ribitylamino)uracil + NADP+ <=> 5-Amino-6-(5'-phosphoribosylamino)uracil + NADPH + H+ (R03458, EC 1.1.1.193). Catalysed by diaminohydroxyphosphoribosylaminopyrimidine deaminase / 5-amino-6-(5-phosphoribosylamino)uracil reductase: ribD.
(4) 5-Amino-6-(5'-phospho-D-ribitylamino)uracil => 5-Amino-6-(1-D-ribitylamino)uracil. Reaction R07280.
(5) New starting compound: D-Ribulose 5-phosphate => L-3,4-Dihydroxybutan-2-one 4-phosphate. D-Ribulose 5-phosphate <=> L-3,4-Dihydroxybutan-2-one 4-phosphate + Formate (R07281, EC 4.1.99.12). Catalysed by 3,4-dihydroxy 2-butanone 4-phosphate synthase / GTP cyclohydrolase II: ribBA.
(6) 5-Amino-6-(1-D-ribitylamino)uracil + L-3,4-Dihydroxybutan-2-one 4-phosphate => 6,7-Dimethyl-8-(D-ribityl)lumazine. 5-Amino-6-(1-D-ribitylamino)uracil + L-3,4-Dihydroxybutan-2-one 4-phosphate <=> 6,7-Dimethyl-8-(D-ribityl)lumazine + 2 H2O + Orthophosphate (R04457, EC 2.5.1.78). Catalysed by 6,7-dimethyl-8-ribityllumazine synthase: ribH (Pan189_37910).
(7) 6,7-Dimethyl-8-(D-ribityl)lumazine => Riboflavin. 2 6,7-Dimethyl-8-(D-ribityl)lumazine <=> Riboflavin + 5-Amino-6-(1-D-ribitylamino)uracil (R00066, EC 2.5.1.9). Catalysed by riboflavin synthase: ribE (Pan189_07850).
(8) Riboflavin => FMN. ATP + Riboflavin <=> ADP + FMN (R00549, EC 2.7.1.26). Catalysed by riboflavin kinase / FMN adenylyltransferase: ribF (Pan189_25820).
(9) FMN => FAD. ATP + FMN <=> Diphosphate + FAD (R00161, EC 2.7.7.2). Catalysed by riboflavin kinase / FMN adenylyltransferase: ribF.

## Reaction sequence 11 (genes listed for only part of it)
(1) Malonyl-[acyl-carrier protein] => Malonyl-[acp] methyl ester. Reaction R09543.
(2) Malonyl-[acp] methyl ester => 3-Ketoglutaryl-[acp] methyl ester. Malonyl-[acp] methyl ester + Malonyl-[acyl-carrier protein] <=> 3-Ketoglutaryl-[acp] methyl ester + CO2 + Acyl-carrier protein (R10115, EC 2.3.1.179). Catalysed by 3-oxoacyl-[acyl-carrier-protein] synthase II: fabF_1 (Pan189_17430), fabF_2 (Pan189_18040), fabF_3 (Pan189_20100), fabF_4 (Pan189_22280), fabF_5 (Pan189_32690), fabF_6 (Pan189_32700).
(3) 3-Ketoglutaryl-[acp] methyl ester => 3-Hydroxyglutaryl-[acp] methyl ester. 3-Ketoglutaryl-[acp] methyl ester + NADPH + H+ <=> 3-Hydroxyglutaryl-[acp] methyl ester + NADP+ (R10116, EC 1.1.1.100). Catalysed by 3-oxoacyl-[acyl-carrier protein] reductase: fabG_1 (Pan189_18070), fabG_3 (Pan189_38090).
(4) 3-Hydroxyglutaryl-[acp] methyl ester => Enoylglutaryl-[acp] methyl ester. 3-Hydroxyglutaryl-[acp] methyl ester <=> Enoylglutaryl-[acp] methyl ester + H2O (R10117, EC 4.2.1.59). Catalysed by 3-hydroxyacyl-[acyl-carrier-protein] dehydratase: fabZ_1 (Pan189_18050), fabZ_2 (Pan189_18080), fabZ_3 (Pan189_21640), fabZ_4 (Pan189_36930).
(5) Enoylglutaryl-[acp] methyl ester => Glutaryl-[acp] methyl ester. Enoylglutaryl-[acp] methyl ester + NADPH + H+ <=> Glutaryl-[acp] methyl ester + NADP+ (R10118, EC 1.3.1.10). Catalysed by enoyl-[acyl-carrier protein] reductase I: fabI_1 (Pan189_00250), fabI_2 (Pan189_22200).
(6) Glutaryl-[acp] methyl ester => 3-Ketopimeloyl-[acp] methyl ester. Glutaryl-[acp] methyl ester + Malonyl-[acyl-carrier protein] <=> 3-Ketopimeloyl-[acp] methyl ester + CO2 + Acyl-carrier protein (R10119, EC 2.3.1.179). Catalysed by 3-oxoacyl-[acyl-carrier-protein] synthase II: fabF_1, fabF_2, fabF_3, fabF_4, fabF_5, fabF_6.
(7) 3-Ketopimeloyl-[acp] methyl ester => 3-Hydroxypimeloyl-[acp] methyl ester. 3-Ketopimeloyl-[acp] methyl ester + NADPH + H+ <=> 3-Hydroxypimeloyl-[acp] methyl ester + NADP+ (R10120, EC 1.1.1.100). Catalysed by 3-oxoacyl-[acyl-carrier protein] reductase: fabG_1, fabG_3.
(8) 3-Hydroxypimeloyl-[acp] methyl ester => Enoylpimeloyl-[acp] methyl ester. 3-Hydroxypimeloyl-[acp] methyl ester <=> Enoylpimeloyl-[acp] methyl ester + H2O (R10121, EC 4.2.1.59). Catalysed by 3-hydroxyacyl-[acyl-carrier-protein] dehydratase: fabZ_1, fabZ_2, fabZ_3, fabZ_4.
(9) Enoylpimeloyl-[acp] methyl ester => Pimeloyl-[acyl-carrier protein] methyl ester. Enoylpimeloyl-[acp] methyl ester + NADPH + H+ <=> Pimeloyl-[acyl-carrier protein] methyl ester + NADP+ (R10122, EC 1.3.1.10). Catalysed by enoyl-[acyl-carrier protein] reductase I: fabI_1, fabI_2.
(10) Pimeloyl-[acyl-carrier protein] methyl ester => Pimeloyl-[acyl-carrier protein]. Reaction R09725.

## Reaction sequence 12
(1) L-Glutamine => Carbamoyl phosphate. 2 ATP + L-Glutamine + HCO3- + H2O <=> 2 ADP + Orthophosphate + L-Glutamate + Carbamoyl phosphate (R00575, EC 6.3.5.5). Catalysed by carbamoyl-phosphate synthase large subunit: carB (Pan189_02190); carbamoyl-phosphate synthase small subunit: carA (Pan189_38120).
(2) Carbamoyl phosphate => N-Carbamoyl-L-aspartate. Carbamoyl phosphate + L-Aspartate <=> Orthophosphate + N-Carbamoyl-L-aspartate (R01397, EC 2.1.3.2). Catalysed by aspartate carbamoyltransferase catalytic subunit: pyrB (Pan189_24390).
(3) N-Carbamoyl-L-aspartate => (S)-Dihydroorotate. (S)-Dihydroorotate + H2O <=> N-Carbamoyl-L-aspartate (R01993, EC 3.5.2.3). Catalysed by dihydroorotase: allB (Pan189_21380), pyrC (Pan189_24400).
(4) (S)-Dihydroorotate => Orotate. (S)-Dihydroorotate + NAD+ <=> Orotate + H+ + NADH (R01869, EC 1.3.1.14). Catalysed by dihydroorotate dehydrogenase electron transfer subunit: pyrK (Pan189_16830); dihydroorotate dehydrogenase (NAD+) catalytic subunit: pyrD (Pan189_14350).
(5) Orotate + 5-Phospho-alpha-D-ribose 1-diphosphate => Orotidine 5'-phosphate. Orotidine 5'-phosphate + Diphosphate <=> Orotate + 5-Phospho-alpha-D-ribose 1-diphosphate (R01870, EC 2.4.2.10). Catalysed by orotate phosphoribosyltransferase: pyrE (Pan189_22810).
(6) Orotidine 5'-phosphate => UMP. Orotidine 5'-phosphate <=> UMP + CO2 (R00965, EC 4.1.1.23). Catalysed by orotidine-5'-phosphate decarboxylase: Pan189_39390.

## Reaction sequence 13 (genes listed for only part of it)
(1) Sulfur-carrier protein => Adenylyl-[sulfur-carrier protein]. Reaction R07459.
(2) Adenylyl-[sulfur-carrier protein] => Thiocarboxy-[sulfur-carrier protein]. Reaction R07461.
(3) New starting compound: Glycine => Iminoglycine. Glycine + Oxygen <=> Iminoglycine + Hydrogen peroxide (R07463, EC 1.4.3.19). Catalysed by glycine oxidase: hcnC (Pan189_37380).
(4) 1-Deoxy-D-xylulose 5-phosphate + Iminoglycine + Thiocarboxy-[sulfur-carrier protein] => 2-[(2R,5Z)-2-Carboxy-4-methylthiazol-5(2H)-ylidene]ethyl phosphate. 1-Deoxy-D-xylulose 5-phosphate + Iminoglycine + Thiocarboxy-[sulfur-carrier protein] <=> 2-[(2R,5Z)-2-Carboxy-4-methylthiazol-5(2H)-ylidene]ethyl phosphate + Sulfur-carrier protein + 2 H2O (R10247, EC 2.8.1.10). Catalysed by thiazole synthase: thiG (Pan189_31500).
(5) 2-[(2R,5Z)-2-Carboxy-4-methylthiazol-5(2H)-ylidene]ethyl phosphate => 2-(2-Carboxy-4-methylthiazol-5-yl)ethyl phosphate. Reaction R09977.
(6) New starting compound: Aminoimidazole ribotide => 4-Amino-2-methyl-5-(phosphooxymethyl)pyrimidine. Aminoimidazole ribotide + S-Adenosyl-L-methionine <=> 4-Amino-2-methyl-5-(phosphooxymethyl)pyrimidine + 5'-Deoxyadenosine + L-Methionine + Formate + CO (R03472, EC 4.1.99.17). Catalysed by phosphomethylpyrimidine synthase: thiC (Pan189_42500).
(7) 4-Amino-2-methyl-5-(phosphooxymethyl)pyrimidine => 4-Amino-5-hydroxymethyl-2-methylpyrimidine diphosphate. Reaction R04509.
(8) 4-Amino-5-hydroxymethyl-2-methylpyrimidine diphosphate + 2-(2-Carboxy-4-methylthiazol-5-yl)ethyl phosphate => Thiamin monophosphate. 4-Amino-5-hydroxymethyl-2-methylpyrimidine diphosphate + 2-(2-Carboxy-4-methylthiazol-5-yl)ethyl phosphate <=> Thiamin monophosphate + Diphosphate + CO2 (R10712, EC 2.5.1.3). Catalysed by thiamine-phosphate pyrophosphorylase: thiE (Pan189_36200).
(9) Thiamin monophosphate => Thiamin diphosphate. ATP + Thiamin monophosphate <=> ADP + Thiamin diphosphate (R00617, EC 2.7.4.16). Catalysed by thiamine-monophosphate kinase: thiL (Pan189_05660).

## Reaction sequence 14 (genes listed for only part of it)
(1) Chorismate => 3-[(1-Carboxyvinyl)oxy]benzoate. Reaction R10666.
(2) 3-[(1-Carboxyvinyl)oxy]benzoate => 6-Amino-6-deoxyfutalosine. S-Adenosyl-L-methionine + 3-[(1-Carboxyvinyl)oxy]benzoate + H2O <=> 6-Amino-6-deoxyfutalosine + L-Methionine + HCO3- (R10667, EC 2.5.1.120). Catalysed by aminodeoxyfutalosine synthase: mqnE_2 (Pan189_40360).
(3) 6-Amino-6-deoxyfutalosine => Futalosine. 6-Amino-6-deoxyfutalosine + H2O <=> Futalosine + Ammonia (R10695, EC 3.5.4.40). Catalysed by aminodeoxyfutalosine deaminase: Pan189_39650.
(4) Futalosine => Dehypoxanthine futalosine. Reaction R08587.
(5) Dehypoxanthine futalosine => Cyclic dehypoxanthine futalosine. Dehypoxanthine futalosine + S-Adenosyl-L-methionine <=> Cyclic dehypoxanthine futalosine + 5'-Deoxyadenosine + L-Methionine (R08588, EC 1.21.98.1). Catalysed by cyclic dehypoxanthinyl futalosine synthase: mqnE_1 (Pan189_39620).
(6) Cyclic dehypoxanthine futalosine => 1,4-Dihydroxy-6-naphthoate. Cyclic dehypoxanthine futalosine <=> 1,4-Dihydroxy-6-naphthoate + Glycerone (R08589, EC 4.1.99.29). Catalysed by 5,8-dihydroxy-2-naphthoate synthase: mqnD (Pan189_10500).

## Reaction sequence 15 (genes listed for only part of it)
(1) Tetrahydrofolate => 5,10-Methylenetetrahydrofolate. 5,10-Methylenetetrahydrofolate + Glycine + H2O <=> Tetrahydrofolate + L-Serine (R00945, EC 2.1.2.1). Catalysed by glycine hydroxymethyltransferase: glyA (Pan189_35980).
(2) 5,10-Methylenetetrahydrofolate <=> 5,10-Methenyltetrahydrofolate. 5,10-Methylenetetrahydrofolate + NADP+ <=> 5,10-Methenyltetrahydrofolate + NADPH (R01220, EC 1.5.1.5). Catalysed by methylenetetrahydrofolate/methylenetetrahydromethanopterin dehydrogenase (NADP+): mtdA (Pan189_25060); methylenetetrahydrofolate dehydrogenase (NADP+) / methenyltetrahydrofolate cyclohydrolase: folD (Pan189_21220).
(3) 5,10-Methenyltetrahydrofolate <=> 10-Formyltetrahydrofolate. 5,10-Methenyltetrahydrofolate + H2O <=> 10-Formyltetrahydrofolate + H+ (R01655, EC 3.5.4.9). Catalysed by methylenetetrahydrofolate dehydrogenase (NADP+) / methenyltetrahydrofolate cyclohydrolase: folD.
(4) 10-Formyltetrahydrofolate => Tetrahydrofolate. Reaction R00943.

## Further reactions
- Uroporphyrinogen III => Precorrin 2. 2 S-Adenosyl-L-methionine + Uroporphyrinogen III <=> 2 S-Adenosyl-L-homocysteine + Precorrin 2 (R03194, EC 2.1.1.107). Catalysed by uroporphyrinogen III methyltransferase / synthase: nasF.
- Demethylmenaquinol => Menaquinol. Demethylmenaquinol + S-Adenosyl-L-methionine <=> Menaquinol + S-Adenosyl-L-homocysteine (R09736, EC 2.1.1.163). Catalysed by demethylmenaquinone methyltransferase / 2-methoxy-6-polyprenyl-1,4-benzoquinol methylase: ubiE_2 (Pan189_29120).
- 4-Hydroxybenzoate + all-trans-Polyprenyl diphosphate => 4-Hydroxy-3-polyprenylbenzoate. all-trans-Polyprenyl diphosphate + 4-Hydroxybenzoate <=> 4-Hydroxy-3-polyprenylbenzoate + Diphosphate (R05000, EC 2.5.1.39). Catalysed by 4-hydroxybenzoate polyprenyltransferase: Pan189_40410.
- 4-Hydroxy-3-polyprenylbenzoate => 2-Polyprenylphenol. 2-Polyprenylphenol + CO2 <=> 4-Hydroxy-3-polyprenylbenzoate (R04985, EC 4.1.1.98). Catalysed by 4-hydroxy-3-polyprenylbenzoate decarboxylase: Pan189_34850; flavin prenyltransferase: Pan189_29110.
- 2-Methoxy-6-all-trans-polyprenyl-1,4-benzoquinol => 5-Methoxy-2-methyl-3-(all-trans-polyprenyl)benzene-1,4-diol. S-Adenosyl-L-methionine + 2-Methoxy-6-all-trans-polyprenyl-1,4-benzoquinol <=> S-Adenosyl-L-homocysteine + 5-Methoxy-2-methyl-3-(all-trans-polyprenyl)benzene-1,4-diol (R09737, EC 2.1.1.201). Catalysed by demethylmenaquinone methyltransferase / 2-methoxy-6-polyprenyl-1,4-benzoquinol methylase: ubiE_2.
- Cob(II)yrinate a,c diamide => Adenosyl cobyrinate a,c diamide. 2 ATP + 2 Cob(II)yrinate a,c diamide + [Reduced NADPH---hemoprotein reductase] <=> 2 Triphosphate + 2 Adenosyl cobyrinate a,c diamide + [Oxidized NADPH---hemoprotein reductase] (R12184, EC 2.5.1.17). Catalysed by cob(I)alamin adenosyltransferase: Pan189_41150.
- D-Fructose 6-phosphate => D-Mannose 6-phosphate. D-Mannose 6-phosphate <=> D-Fructose 6-phosphate (R00772, EC 5.3.1.8). Catalysed by mannose-6-phosphate isomerase: gmuF (Pan189_37310).
- GDP-mannose <=> GDP-L-galactose (R00889, EC 5.1.3.18). Catalysed by GDP-D-mannose 3', 5'-epimerase: gerKI (Pan189_02530).
- 6-(Hydroxymethyl)-7,8-dihydropterin => Dihydropteroate. 6-(Hydroxymethyl)-7,8-dihydropterin + 4-Aminobenzoate <=> Dihydropteroate + H2O (R03066, EC 2.5.1.15). Catalysed by dihydropteroate synthase: folP (Pan189_15250).
- 6-Hydroxymethyl-7,8-dihydropterin diphosphate => Dihydropteroate. 6-Hydroxymethyl-7,8-dihydropterin diphosphate + 4-Aminobenzoate <=> Diphosphate + Dihydropteroate (R03067, EC 2.5.1.15). Catalysed by dihydropteroate synthase: folP.
- Dihydropteroate => Dihydrofolate. ATP + Dihydropteroate + L-Glutamate <=> ADP + Orthophosphate + Dihydrofolate (R02237, EC 6.3.2.12, 6.3.2.17). Catalysed by dihydrofolate synthase / folylpolyglutamate synthase: Pan189_16390.
- UDP-glucose => UDP-glucuronate. UDP-glucose + H2O + 2 NAD+ <=> UDP-glucuronate + 2 NADH + 2 H+ (R00286, EC 1.1.1.22). Catalysed by UDPglucose 6-dehydrogenase: tuaD (Pan189_24340).
- L-Gulonate => L-Gulono-1,4-lactone. L-Gulono-1,4-lactone + H2O <=> L-Gulonate (R02933, EC 3.1.1.17). Catalysed by gluconolactonase: gnl_1 (Pan189_04240), gnl_3 (Pan189_27410).
- 2-Oxo-3-hydroxy-4-phosphobutanoate <=> O-Phospho-4-hydroxy-L-threonine. O-Phospho-4-hydroxy-L-threonine + 2-Oxoglutarate <=> 2-Oxo-3-hydroxy-4-phosphobutanoate + L-Glutamate (R05085, EC 2.6.1.52). Catalysed by phosphoserine aminotransferase: serC (Pan189_01760).
- 3-Amino-2-oxopropyl phosphate => Pyridoxine phosphate. 3-Amino-2-oxopropyl phosphate + 1-Deoxy-D-xylulose 5-phosphate <=> Pyridoxine phosphate + Orthophosphate + 2 H2O (R05838, EC 2.6.99.2). Catalysed by pyridoxine 5-phosphate synthase: pdxJ (Pan189_20420).
- (2R)-O-Phospho-3-sulfolactate => (2R)-3-Sulfolactate. (2R)-O-Phospho-3-sulfolactate + H2O <=> (2R)-3-Sulfolactate + Orthophosphate (R05789, EC 3.1.3.71). Catalysed by 2-phosphosulfolactate phosphatase: comB (Pan189_23770).
- GTP => (8S)-3',8-Cyclo-7,8-dihydroguanosine 5'-triphosphate. GTP + S-Adenosyl-L-methionine + Reduced acceptor <=> (8S)-3',8-Cyclo-7,8-dihydroguanosine 5'-triphosphate + 5'-Deoxyadenosine + L-Methionine + Acceptor (R09394, EC 4.1.99.22). Catalysed by GTP 3',8-cyclase: moaA_2 (Pan189_02230).
- Precursor Z => Molybdopterin. Precursor Z + 2 Thiocarboxy-[sulfur-carrier protein] <=> Molybdopterin + 2 Sulfur-carrier protein (R09395, EC 2.8.1.12). Catalysed by molybdopterin synthase catalytic subunit: moaE (Pan189_02210).
- Adenylated molybdopterin => Molybdoenzyme molybdenum cofactor. Adenylated molybdopterin + Molybdate <=> Molybdoenzyme molybdenum cofactor + AMP + H2O (R09735, EC 2.10.1.1). Catalysed by molybdopterin molybdotransferase: moeA (Pan189_02260).
- 3-Aminopropanal => beta-Alanine. 3-Aminopropanal + NAD+ + H2O <=> beta-Alanine + NADH + H+ (R00904, EC 1.2.1.3). Catalysed by aldehyde dehydrogenase (NAD+): betB (Pan189_20410).
- 8-Amino-7-(carboxyamino)nonanoate => Dethiobiotin. 8-Amino-7-(carboxyamino)nonanoate + ATP <=> Dethiobiotin + ADP + Orthophosphate (R12934, EC 6.3.3.3). Catalysed by dethiobiotin synthetase: bioD1.
- 7,8-Dihydroneopterin 3'-triphosphate => 7,8-Dihydroneopterin. 7,8-Dihydroneopterin 3'-triphosphate + 3 H2O <=> 7,8-Dihydroneopterin + 3 Orthophosphate (R04620, EC 3.1.3.1). Catalysed by alkaline phosphatase D: Pan189_11400, phoD (Pan189_34810).
- Chorismate => 4-Amino-4-deoxychorismate. Chorismate + L-Glutamine <=> 4-Amino-4-deoxychorismate + L-Glutamate (R01716, EC 2.6.1.85). Catalysed by para-aminobenzoate synthetase component II: pabA_1 (Pan189_07830); para-aminobenzoate synthetase component I: pabB (Pan189_38070).
- Phylloquinone => Phylloquinol. Phylloquinone + NADH + H+ <=> Phylloquinol + NAD+ (R03816, EC 1.6.5.2). Catalysed by NAD(P)H dehydrogenase (quinone): qorB (Pan189_39080).
- Heme => Heme O. Heme + H2O + trans,trans-Farnesyl diphosphate <=> Heme O + Diphosphate (R07411, EC 2.5.1.141). Catalysed by heme o synthase: ctaB1 (Pan189_29580).
- GTP => 7,8-Dihydroneopterin 3'-triphosphate. GTP + H2O <=> 7,8-Dihydroneopterin 3'-triphosphate + Formate (R00424, EC 3.5.4.16). Catalysed by GTP cyclohydrolase IB: folE2 (Pan189_26080).
- 7,8-Dihydroneopterin 3'-triphosphate => 6-Pyruvoyltetrahydropterin. 7,8-Dihydroneopterin 3'-triphosphate <=> 6-Pyruvoyltetrahydropterin + Triphosphate (R04286, EC 4.2.3.12). Catalysed by 6-pyruvoyltetrahydropterin/6-carboxytetrahydropterin synthase: queD (Pan189_21400).
- 4-Methyl-5-(2-phosphooxyethyl)thiazole + 4-Amino-5-hydroxymethyl-2-methylpyrimidine diphosphate => Thiamin monophosphate. 4-Amino-5-hydroxymethyl-2-methylpyrimidine diphosphate + 4-Methyl-5-(2-phosphooxyethyl)thiazole <=> Diphosphate + Thiamin monophosphate (R03223, EC 2.5.1.3). Catalysed by thiamine-phosphate pyrophosphorylase: thiE.
- Menaquinone => Menaquinol. Menaquinone + H+ + NADH <=> Menaquinol + NAD+ (R02964, EC 1.6.5.2). Catalysed by NAD(P)H dehydrogenase (quinone): qorB.
- NAD+ => NADP+. ATP + NAD+ <=> ADP + NADP+ (R00104, EC 2.7.1.23). Catalysed by NAD+ kinase: ppnK (Pan189_23060).
- Tetrahydrofolate <=> THF-L-glutamate. ATP + Tetrahydrofolate + L-Glutamate <=> ADP + Orthophosphate + THF-L-glutamate (R00942, EC 6.3.2.17). Catalysed by dihydrofolate synthase / folylpolyglutamate synthase: Pan189_16390.
- UDP-glucuronate <=> UDP-D-galacturonate (R01385, EC 5.1.3.6). Catalysed by UDP-glucuronate 4-epimerase: Pan189_34690.
- Enzyme N6-(dihydrolipoyl)lysine <=> Enzyme N6-(lipoyl)lysine. Enzyme N6-(dihydrolipoyl)lysine + NAD+ <=> Enzyme N6-(lipoyl)lysine + NADH + H+ (R07618, EC 1.8.1.4). Catalysed by dihydrolipoyl dehydrogenase: lpdA (Pan189_15200), lpd (Pan189_42800).
- L-Methionine => S-Adenosyl-L-methionine. Orthophosphate + Diphosphate + S-Adenosyl-L-methionine <=> ATP + L-Methionine + H2O (R00177, EC 2.5.1.6). Catalysed by S-adenosylmethionine synthetase: metK (Pan189_38940).
- Nicotinate => Nicotinate D-ribonucleotide. Nicotinate D-ribonucleotide + Diphosphate + ADP + Orthophosphate <=> Nicotinate + 5-Phospho-alpha-D-ribose 1-diphosphate + ATP + H2O + H+ (R01724, EC 6.3.4.21). Catalysed by nicotinate phosphoribosyltransferase: pncB2 (Pan189_35230).
- Cob(I)alamin => Cobamide coenzyme. ATP + Cob(I)alamin <=> Triphosphate + Cobamide coenzyme (R01492, EC 2.5.1.17). Catalysed by cob(I)alamin adenosyltransferase: Pan189_41150.
- L-Cysteine => [Enzyme]-S-sulfanylcysteine. [Enzyme]-cysteine + L-Cysteine <=> [Enzyme]-S-sulfanylcysteine + L-Alanine (R07460, EC 2.8.1.7). Catalysed by cysteine desulfurase: nifS (Pan189_43580).
- Octanoic acid => [Lipoyl-carrier protein E2]-N6-octanoyl-L-lysine. ATP + Octanoic acid + Lipoyl-carrier protein E2 <=> [Lipoyl-carrier protein E2]-N6-octanoyl-L-lysine + AMP + Diphosphate (R12429, EC 6.3.1.20). Catalysed by lipoate---protein ligase: lplA (Pan189_42820).
- THF-polyglutamate <=> THF-polyglutamate. ATP + THF-polyglutamate(n) + L-Glutamate <=> ADP + Orthophosphate + THF-polyglutamate(n+1) (R04241, EC 6.3.2.17). Catalysed by dihydrofolate synthase / folylpolyglutamate synthase: Pan189_16390.

## Other genes on the map
- folK_1 (Pan189_36950): 2-amino-4-hydroxy-6-hydroxymethyldihydropteridine pyrophosphokinase [K00950; EC 2.7.6.3]
- folK_2 (Pan189_43270): 2-amino-4-hydroxy-6-hydroxymethyldihydropteridine pyrophosphokinase [K00950; EC 2.7.6.3]

Name of this pathway: Biosynthesis of cofactors - Stratiformator vulcanicus
KEGG pathway svp01240
Class: Pathway map

## Modules complete in this genome
- Adenine ribonucleotide biosynthesis, IMP => ADP,ATP (M00049)
- Pyrimidine ribonucleotide biosynthesis, UMP => UDP/UTP,CDP/CTP (M00052)
- NAD biosynthesis, aspartate => quinolinate => NAD (M00115)
- Pantothenate biosynthesis, valine/L-aspartate => pantothenate (M00119)
- Coenzyme A biosynthesis, pantothenate => CoA (M00120)
- Biotin biosynthesis, pimeloyl-ACP/CoA => biotin (M00123)
- Lipoic acid biosynthesis, plants and bacteria, octanoyl-ACP => dihydrolipoyl-E2/H (M00881)
- Heme biosynthesis, bacteria, glutamyl-tRNA => coproporphyrin III => heme (M00926)
